biotin biosynthesis from 8-amino-7-oxononanoate II in an organism that the file does not name
Subsystem of halo_metacycmodel_60 (Halo-GEM), a genome-scale metabolic model of an organism that the file does not name. It holds 3 reactions and 3 genes.

1. lysine--8-amino-7-oxononanoate transaminase;lysine-8-amino-7-oxononanoate aminotransferase, EC 2.6.1.105
   8-amino-7-oxononanoate + L-lysine <=> (S)-2-amino-6-oxohexanoate + 7,8-diaminopelargonate  (system)
   Genes: g2210

2. dethiobiotin synthetase, EC 6.3.3.3
   ATP + CO2 + 7,8-diaminopelargonate => ADP + dethiobiotin + 3 H+ + phosphate  (system)
   Genes: g2563

3. biotin synthase, EC 2.8.1.6
   dethiobiotin + 2 Reduced-2Fe-2S-Ferredoxins + 2 S-Adenosyl-L-methionine + S-sulfanyl-[sulfur acceptor] => biotin + 2 5'-deoxyadenosine + 2 L-methionine + 2 Oxidized-2Fe-2S-Ferredoxins + Unsulfurated-Sulfur-Acceptors  (system)
   Genes: g2567

Genes: g2210, g2563, g2567